One subsystem of blankName (saracardoso/Metabolic_Models), a genome-scale metabolic model of Homo sapiens: 37 reactions and 46 genes.

- 2-oxoadipate + CoA + NAD+ → CO2 + glutaryl-CoA + NADH in the mitochondria. MAR04239 (EC 1.2.4.2), encoded by DLD and OGDH and DLST. PMID 10676873.
- FAD + glutaryl-CoA → FADH2 + Trans-Delta-2-Glutaryl Coenzyme A in the mitochondria. Acyl Coenzyme A Dehydrogenase for Glutaryl Coenzyme A, Forming Trans-Delta-2-Glutaryl Coenzyme A, no gene assigned. PMID 16573641, 18348873, 16111821.
- H2O + Trans-Delta-2-Glutaryl Coenzyme A → 3-Hydroxy-Glutaryl Coenzyme A in the mitochondria. Acyl Coenzyme A Dehydrogenase for Glutaryl Coenzyme A, Forming 3-Hydroxy-Glutaryl Coenzyme A, no gene assigned. PMID 16573641, 18348873, 16111821.
- H2O + 3-Hydroxy-Glutaryl Coenzyme A → CoA + H+ + 3-Hydroxy-Glutarate in the mitochondria. Formation of 3-Hydroxy-Glutarate, no gene assigned. PMID 16573641, 18348873, 16111821.
- FAD + glutaryl-CoA → FADH2 + Glutaconyl Coenzyme A in the mitochondria. Formation of Glutaconyl Coenzyme A, no gene assigned. PMID 16573641, 18348873, 16111821, 15922108. Closed in the default model.
- H2O + Glutaconyl Coenzyme A → CoA + H+ + Glutaconate in the mitochondria. Formation of Glutaconic Acid, no gene assigned. PMID 16573641, 18348873, 16111821, 15922108. Closed in the default model.
- 2-oxoadipate + glutamate → AKG + L-2-aminoadipate in the cytosol. MAR04596 (EC 2.6.1.39), encoded by AADAT. PMID 8087205. Closed in the default model.
- AKG + N6,N6,N6-trimethyl-L-lysine + O2 → 3-hydroxy-N6,N6,N6-trimethyl-L-lysine + CO2 + succinate in the cytosol. MAR06979 (EC 1.14.11.8), encoded by TMLHE.
- 3-hydroxy-N6,N6,N6-trimethyl-L-lysine + H+ → 4-trimethylammoniobutanal + glycine in the cytosol. MAR06980 (EC 2.1.2.1), encoded by SHMT2.
- 4-trimethylammoniobutanal + H2O + NAD+ → gamma-butyrobetaine + 2 H+ + NADH in the cytosol. MAR06981 (EC 1.2.1.47), encoded by ALDH9A1.
- AKG + gamma-butyrobetaine + O2 → CO2 + L-carnitine + succinate in the cytosol. MAR06982 (EC 1.4.11.1), encoded by BBOX1. Closed in the default model.
- 2-oxoadipate + H+ + lipoamide → CO2 + S-glutaryldihydrolipoamide in the mitochondria. MAR04599 (EC 1.2.4.2), encoded by OGDH or DHTKD1 or OGDHL. PMID 10676873.
- CoA + S-glutaryldihydrolipoamide → dihydrolipoamide + glutaryl-CoA in the mitochondria. MAR06415 (EC 2.3.1.61), encoded by DLST. PMID 9620315.
- 1-piperideine-6-carboxylate + H+ + H2O → 2-aminoadipate 6-semialdehyde in the cytosol. MAR04740 (EC 1.14.17.1), no gene assigned. PMID 3443096, 3443096, 7759508, 7759508, 9763470, 3443096, 7759508, 3443096, 9763470, 7759508, 3443096, 9763470, 7759508, 9763470, 3443096, 9763470, 7759508, 3443096, 3443096, 9763470, 7759508, 9763470, 7759508, 3443096, 9763470, 7759508, 3443096, 9763470, 7759508, 9763470. Closed in the default model.
- 2-aminoadipate 6-semialdehyde + H2O + NAD+ → 2 H+ + L-2-aminoadipate + NADH in the cytosol. MAR04737 (EC 1.2.1.31), encoded by ALDH7A1. PMID 2160277.
- H2O + lysine + O2 → 6-amino-2-oxohexanoate + H+ + H2O2 + NH3 in the peroxisome. MAR08017, no gene assigned.
- 6-amino-2-oxohexanoate → delta1-piperideine-2-carboxylate + H2O in the peroxisome. MAR08018, no gene assigned.
- delta1-piperideine-2-carboxylate + H+ + NADH → L-pipecolate + NAD+ in the peroxisome. MAR08019, no gene assigned.
- L-pipecolate + O2 → 1-piperideine-6-carboxylate + H+ + H2O2 in the peroxisome. MAR08021 (EC 1.5.3.1, 1.5.3.7), encoded by PIPOX. Closed in the default model.
- [protein]-L-lysine + SAM → H+ + histone-N6-methyl-L-lysine + SAH in the nucleus. MAR08025 (EC 2.1.1.43), encoded by (KMT2C and KMT2B) or (KMT2C and KMT2D) or KMT2E or SETD1A or SUV39H1 or DOT1L or EZH2 or EZH1 or NSD2 or KMT5B or ASH1L or KMT2A or KMT5C or SETDB2 or SETD1B or SETDB1 or SETD7 or NSD3 or SUV39H2 or NSD1 or SETMAR or EHMT1 or SETD2 or KMT5A or EHMT2.
- histone-N6-methyl-L-lysine + SAM → [protein]-N6,N6-dimethyl-L-lysine + H+ + SAH in the nucleus. MAR08026 (EC 2.1.1.43), encoded by (KMT2C and KMT2B) or (KMT2C and KMT2D) or KMT2E or SETD1A or SUV39H1 or DOT1L or EZH2 or EZH1 or NSD2 or KMT5B or ASH1L or KMT2A or KMT5C or SETDB2 or SETD1B or SETDB1 or SETD7 or NSD3 or SUV39H2 or NSD1 or SETMAR or EHMT1 or SETD2 or KMT5A or EHMT2.
- [protein]-N6,N6-dimethyl-L-lysine + SAM → [protein]-N6,N6,N6-trimethyl-L-lysine + H+ + SAH in the nucleus. MAR08027 (EC 2.1.1.43), encoded by (KMT2C and KMT2B) or (KMT2C and KMT2D) or KMT2E or SETD1A or SUV39H1 or DOT1L or EZH2 or EZH1 or NSD2 or KMT5B or ASH1L or KMT2A or KMT5C or SETDB2 or SETD1B or SETDB1 or SETD7 or NSD3 or SUV39H2 or NSD1 or SETMAR or EHMT1 or SETD2 or KMT5A or EHMT2.
- [protein]-N6,N6,N6-trimethyl-L-lysine + H2O → H+ + N6,N6,N6-trimethyl-L-lysine + [protein] in the endoplasmic reticulum. MAR08029 (EC 3.4.21.89, 3.4.-.-), encoded by SPCS1 and SPCS2 and SPCS3 and SEC11A and SEC11C.
- 2-oxoadipate + H+ + NADH → NAD+ + 2-Hydroxyadipic Acid in the cytosol. Hydroxylation of 2-Oxoadipate (EC 1.1.1.172), no gene assigned. PMID 21962087. Closed in the default model.
- H2O + Acetyl-L-Lysine → acetate + lysine in the cytosol. Hydrolysis of Acetyl-Lysine (EC 3.5.1.17), no gene assigned. PMID 21962087. Closed in the default model.
- [protein] + lysine → [protein]-L-lysine + H2O in the cytosol. MAR06974, no gene assigned.
- [protein]-L-lysine + SAM → [protein]-N6-methyl-L-lysine + H+ + SAH in the cytosol. MAR06975 (EC 2.1.1.43), encoded by (KMT2C and KMT2B) or (KMT2C and KMT2D) or KMT2E or SETD1A or SUV39H1 or DOT1L or NSD2 or KMT5B or ASH1L or KMT2A or KMT5C or SETDB2 or SETD1B or SETDB1 or SETD7 or NSD3 or SUV39H2 or NSD1 or SETMAR or EHMT1 or SETD2 or KMT5A or SMYD3 or EHMT2.
- [protein]-N6-methyl-L-lysine + SAM → [protein]-N6,N6-dimethyl-L-lysine + H+ + SAH in the cytosol. MAR06976 (EC 2.1.1.43), encoded by (KMT2C and KMT2B) or (KMT2C and KMT2D) or KMT2E or SETD1A or SUV39H1 or DOT1L or NSD2 or KMT5B or ASH1L or KMT2A or KMT5C or SETDB2 or SETD1B or SETDB1 or SETD7 or NSD3 or SUV39H2 or NSD1 or SETMAR or EHMT1 or SETD2 or KMT5A or SMYD3 or EHMT2.
- [protein]-N6,N6-dimethyl-L-lysine + SAM → [protein]-N6,N6,N6-trimethyl-L-lysine + H+ + SAH in the cytosol. MAR06977 (EC 2.1.1.43), encoded by (KMT2C and KMT2B) or (KMT2C and KMT2D) or KMT2E or SETD1A or SUV39H1 or DOT1L or NSD2 or KMT5B or ASH1L or KMT2A or KMT5C or SETDB2 or SETD1B or SETDB1 or SETD7 or NSD3 or SUV39H2 or NSD1 or SETMAR or EHMT1 or SETD2 or KMT5A or SMYD3 or EHMT2.
- [protein]-N6,N6,N6-trimethyl-L-lysine + H2O → [protein] + H+ + N6,N6,N6-trimethyl-L-lysine in the cytosol. MAR06978 (EC 3.4.21.89, 3.4.-.-), encoded by SPCS1 and SPCS2 and SPCS3 and SEC11A and SEC11C.
- carbamoyl-phosphate + lysine ⇌ H+ + Pi + Homocitrulline in the cytosol. Formation of Homocitrulline (EC 2.1.3.8), no gene assigned. PMID 21962087.
- acetyl-CoA + lysine → CoA + H+ + Acetyl-L-Lysine in the mitochondria. Acetylation of Lysine, no gene assigned. PMID 21962087. Closed in the default model.
- AKG + H+ + lysine + NADPH → H2O + NADP+ + saccharopine in the mitochondria. MAR04288 (EC 1.5.1.8), encoded by AASS. Closed in the default model.
- H2O + NAD+ + saccharopine → 2-aminoadipate 6-semialdehyde + glutamate + H+ + NADH in the mitochondria. MAR04667 (EC 1.5.1.9), encoded by AASS or SCCPDH. PMID 235294, 4774398. Closed in the default model.
- 2-aminoadipate 6-semialdehyde + H2O + NAD+ → 2 H+ + L-2-aminoadipate + NADH in the mitochondria. MAR04739 (EC 1.2.1.31), encoded by ALDH7A1. Closed in the default model.
- 2-oxoadipate + glutamate ⇌ AKG + L-2-aminoadipate in the mitochondria. MAR04597 (EC 2.6.1.39), encoded by AADAT. PMID 8087205.
- H2O + NADP+ + saccharopine → 2-aminoadipate 6-semialdehyde + glutamate + H+ + NADPH in the mitochondria. MAR04668 (EC 1.5.1.10), encoded by AASS. PMID 2117549. Closed in the default model.

Genes: DLD, OGDH, DLST, AASS, AADAT, DHTKD1, OGDHL, SCCPDH, ALDH7A1, KMT2C, KMT2B, KMT2D, KMT2E, SETD1A, SUV39H1, DOT1L, NSD2, KMT5B, ASH1L, KMT2A, KMT5C, SETDB2, SETD1B, SETDB1, SETD7, NSD3, SUV39H2, NSD1, SETMAR, EHMT1, SETD2, KMT5A, SMYD3, EHMT2, SPCS1, SPCS2, SPCS3, SEC11A, SEC11C, TMLHE, SHMT2, ALDH9A1, BBOX1, PIPOX, EZH2, EZH1

Subsystem: Lysine metabolism